Folate Metabolism in Halomonas pantelleriensis AAP
Subsystem of EMBL GEMs Halomonas pantelleriensis AAP, a genome-scale metabolic model of Halomonas pantelleriensis AAP. It holds 11 reactions and 15 genes.
The model file names no subsystems; reactions are grouped by the subsystem or pathway that their identifiers have in BiGG, VMH, KEGG or MetaCyc, so a group may be only a fragment of its pathway.

1. Glycolaldehyde dehydrogenase, EC 1.2.1.21
   Glycolaldehyde + H2O + NAD+ -> Glycolate + 2 H+ + NADH  (cytosol)
   Genes: WP_089656436.1 or WP_089657075.1 or WP_089659022.1

2. 2-amino-4-hydroxy-6-hydroxymethyldihydropteridine diphosphokinase
   ATP + 2 Amino 4 hydroxy 6 hydroxymethyl 7 8 dihydropteridine -> AMP + H+ + 2 Amino 4 hydroxy 6 hydroxymethyl 7 8 dihydropteridine diphosphate  (cytosol)
   Genes: WP_089658773.1 or WP_089659617.1

3. Dihydropteroate synthase, EC 2.5.1.15
   4-Aminobenzoate + 2 Amino 4 hydroxy 6 hydroxymethyl 7 8 dihydropteridine diphosphate -> Dihydropteroate + Diphosphate  (cytosol)
   Genes: WP_089659616.1

4. Methylenetetrahydrofolate dehydrogenase (NADP), EC 1.5.1.5
   5,10-Methylenetetrahydrofolate + NADP+ <-> 5,10-Methenyltetrahydrofolate + NADPH  (cytosol)
   Genes: WP_089658313.1

5. Methenyltetrahydrofolate cyclohydrolase, EC 3.5.4.9
   H2O + 5,10-Methenyltetrahydrofolate <-> 10-Formyltetrahydrofolate + H+  (cytosol)
   Genes: WP_089658313.1 or WP_089658467.1

6. Formyltetrahydrofolate deformylase, EC 3.5.1.10
   10-Formyltetrahydrofolate + H2O -> Formate + H+ + 5,6,7,8-Tetrahydrofolate  (cytosol)
   Genes: WP_089658245.1 or WP_089659113.1

7. Formate-tetrahydrofolate ligase, EC 6.3.4.3
   ATP + Formate + 5,6,7,8-Tetrahydrofolate -> 10-Formyltetrahydrofolate + ADP + Phosphate  (cytosol)
   Genes: WP_089658467.1

8. Tetrahydrofolate aminomethyltransferase, EC 2.1.2.10
   H2O + 5,10-Methenyltetrahydrofolate -> 5-Formyltetrahydrofolate + H+  (cytosol)
   Genes: WP_089657040.1

9. Aminomethyltransferase, EC 2.1.2.10
   5-Formyltetrahydrofolate + H+ -> H2O + 5,10-Methenyltetrahydrofolate  (cytosol)
   Genes: WP_089658041.1

10. Methylenetetrahydrofolate dehydrogenase  NAD, EC 1.5.1.15
   5,10-Methylenetetrahydrofolate + NAD+ -> 5,10-Methenyltetrahydrofolate + NADH  (cytosol)
   Genes: WP_089658163.1

11. 5 10 methylenetetrahydrofolatereductase  NADPH, EC 1.5.1.20
   2 H+ + 5,10-Methylenetetrahydrofolate + NADPH -> 5-Methyltetrahydrofolate + NADP+  (cytosol)
   Genes: WP_089658471.1 or WP_089660581.1